A KEGG organism pathway
Organism: Bacteroides sp. CACC 737 (Prokaryotes > Bacteria > Bacteroidota > Bacteroides)
The steps and any description are KEGG's general ones. This genome's genes are matched to them by orthology.
Only part of this genome's gene assignments is listed here.

Reaction sequence 1:
1. Pyruvate <=> (S)-2-Acetolactate. (S)-2-Acetolactate + CO2 <=> 2 Pyruvate (R00226, EC 2.2.1.6). Catalysed by acetolactate synthase I/II/III large subunit: ilvB (H1A11_11770); acetolactate synthase I/III small subunit: ilvN (H1A11_11765).
2. (S)-2-Acetolactate <=> 3-Hydroxy-3-methyl-2-oxobutanoic acid (R05071, EC 1.1.1.86). Catalysed by ketol-acid reductoisomerase: ilvC (H1A11_11755).
3. 3-Hydroxy-3-methyl-2-oxobutanoic acid <=> (R)-2,3-Dihydroxy-3-methylbutanoate. (R)-2,3-Dihydroxy-3-methylbutanoate + NADP+ <=> 3-Hydroxy-3-methyl-2-oxobutanoic acid + NADPH + H+ (R04440, EC 1.1.1.86). Catalysed by ketol-acid reductoisomerase: ilvC.
  Alternative to steps 2-3: (S)-2-Acetolactate => (R)-2,3-Dihydroxy-3-methylbutanoate. (R)-2,3-Dihydroxy-3-methylbutanoate + NADP+ <=> (S)-2-Acetolactate + NADPH + H+ (R04439, EC 1.1.1.86). Catalysed by ketol-acid reductoisomerase: ilvC.
4. (R)-2,3-Dihydroxy-3-methylbutanoate <=> 3-Methyl-2-oxobutanoic acid. (R)-2,3-Dihydroxy-3-methylbutanoate <=> 3-Methyl-2-oxobutanoic acid + H2O (R04441, EC 4.2.1.9). Catalysed by dihydroxy-acid dehydratase: ilvD (H1A11_11775).
5. 3-Methyl-2-oxobutanoic acid <=> L-Valine. L-Valine + 2-Oxoglutarate <=> 3-Methyl-2-oxobutanoic acid + L-Glutamate (R01214, EC 2.6.1.42). Catalysed by branched-chain amino acid aminotransferase: H1A11_12590.
6. New starting compound: 2-Oxobutanoate <=> (S)-2-Aceto-2-hydroxybutanoate. Pyruvate + 2-Oxobutanoate <=> (S)-2-Aceto-2-hydroxybutanoate + CO2 (R08648, EC 2.2.1.6). Catalysed by acetolactate synthase I/II/III large subunit: ilvB; acetolactate synthase I/III small subunit: ilvN.
7. (S)-2-Aceto-2-hydroxybutanoate <=> (R)-3-Hydroxy-3-methyl-2-oxopentanoate (R05069, EC 1.1.1.86). Catalysed by ketol-acid reductoisomerase: ilvC.
8. (R)-3-Hydroxy-3-methyl-2-oxopentanoate <=> (R)-2,3-Dihydroxy-3-methylpentanoate. (R)-2,3-Dihydroxy-3-methylpentanoate + NADP+ <=> (R)-3-Hydroxy-3-methyl-2-oxopentanoate + NADPH + H+ (R05068, EC 1.1.1.86). Catalysed by ketol-acid reductoisomerase: ilvC.
9. (R)-2,3-Dihydroxy-3-methylpentanoate <=> (S)-3-Methyl-2-oxopentanoic acid. (R)-2,3-Dihydroxy-3-methylpentanoate <=> (S)-3-Methyl-2-oxopentanoic acid + H2O (R05070, EC 4.2.1.9). Catalysed by dihydroxy-acid dehydratase: ilvD.
10. (S)-3-Methyl-2-oxopentanoic acid <=> L-Isoleucine. L-Isoleucine + 2-Oxoglutarate <=> (S)-3-Methyl-2-oxopentanoic acid + L-Glutamate (R02199, EC 2.6.1.42). Catalysed by branched-chain amino acid aminotransferase: H1A11_12590.

Reaction sequence 2 (genes listed for only part of it):
1. 5-Phospho-alpha-D-ribose 1-diphosphate <=> 1-(5-Phospho-D-ribosyl)-ATP. 1-(5-Phospho-D-ribosyl)-ATP + Diphosphate <=> ATP + 5-Phospho-alpha-D-ribose 1-diphosphate (R01071, EC 2.4.2.17). Catalysed by ATP phosphoribosyltransferase: H1A11_10465.
2. 1-(5-Phospho-D-ribosyl)-ATP <=> Phosphoribosyl-AMP. 1-(5-Phospho-D-ribosyl)-ATP + H2O <=> Phosphoribosyl-AMP + Diphosphate (R04035, EC 3.6.1.31). Catalysed by phosphoribosyl-AMP cyclohydrolase / phosphoribosyl-ATP pyrophosphohydrolase: H1A11_09305.
3. Phosphoribosyl-AMP <=> 5-(5-Phospho-D-ribosylaminoformimino)-1-(5-phosphoribosyl)-imidazole-4-carboxamide. Phosphoribosyl-AMP + H2O <=> 5-(5-Phospho-D-ribosylaminoformimino)-1-(5-phosphoribosyl)-imidazole-4-carboxamide (R04037, EC 3.5.4.19). Catalysed by phosphoribosyl-AMP cyclohydrolase / phosphoribosyl-ATP pyrophosphohydrolase: H1A11_09305.
4. 5-(5-Phospho-D-ribosylaminoformimino)-1-(5-phosphoribosyl)-imidazole-4-carboxamide <=> N-(5'-Phospho-D-1'-ribulosylformimino)-5-amino-1-(5''-phospho-D-ribosyl)-4-imidazolecarboxamide (R04640, EC 5.3.1.16). Catalysed by phosphoribosylformimino-5-aminoimidazole carboxamide ribotide isomerase: hisA (H1A11_09315).
5. N-(5'-Phospho-D-1'-ribulosylformimino)-5-amino-1-(5''-phospho-D-ribosyl)-4-imidazolecarboxamide <=> D-erythro-1-(Imidazol-4-yl)glycerol 3-phosphate. N-(5'-Phospho-D-1'-ribulosylformimino)-5-amino-1-(5''-phospho-D-ribosyl)-4-imidazolecarboxamide + L-Glutamine <=> D-erythro-1-(Imidazol-4-yl)glycerol 3-phosphate + 1-(5'-Phosphoribosyl)-5-amino-4-imidazolecarboxamide + L-Glutamate (R04558, EC 4.3.2.10). Catalysed by imidazole glycerol-phosphate synthase subunit HisF: hisF (H1A11_09310); imidazole glycerol-phosphate synthase subunit HisH: hisH (H1A11_09320).
6. D-erythro-1-(Imidazol-4-yl)glycerol 3-phosphate <=> 3-(Imidazol-4-yl)-2-oxopropyl phosphate. D-erythro-1-(Imidazol-4-yl)glycerol 3-phosphate <=> 3-(Imidazol-4-yl)-2-oxopropyl phosphate + H2O (R03457, EC 4.2.1.19). Catalysed by imidazoleglycerol-phosphate dehydratase / histidinol-phosphatase: hisB (H1A11_10450).
7. 3-(Imidazol-4-yl)-2-oxopropyl phosphate <=> L-Histidinol phosphate. Reaction R03243.
8. L-Histidinol phosphate <=> L-Histidinol. L-Histidinol phosphate + H2O <=> L-Histidinol + Orthophosphate (R03013, EC 3.1.3.15). Catalysed by imidazoleglycerol-phosphate dehydratase / histidinol-phosphatase: hisB; histidinol-phosphatase (PHP family): H1A11_03380.
9. L-Histidinol <=> L-Histidinal. L-Histidinol + NAD+ <=> L-Histidinal + NADH + H+ (R03012, EC 1.1.1.23). Catalysed by histidinol dehydrogenase: hisD (H1A11_10460).
10. L-Histidinal <=> L-Histidine. L-Histidinal + H2O + NAD+ <=> L-Histidine + NADH + H+ (R01163, EC 1.1.1.23). Catalysed by histidinol dehydrogenase: hisD.

Reaction sequence 3 (genes listed for only part of it):
1. L-Aspartate <=> 4-Phospho-L-aspartate. ATP + L-Aspartate <=> ADP + 4-Phospho-L-aspartate (R00480, EC 2.7.2.4). Catalysed by bifunctional aspartokinase / homoserine dehydrogenase 1: thrA (H1A11_18210).
2. 4-Phospho-L-aspartate <=> L-Aspartate 4-semialdehyde. L-Aspartate 4-semialdehyde + Orthophosphate + NADP+ <=> 4-Phospho-L-aspartate + NADPH + H+ (R02291, EC 1.2.1.11). Catalysed by aspartate-semialdehyde dehydrogenase: H1A11_13785.
3. L-Aspartate 4-semialdehyde <=> (2S,4S)-4-Hydroxy-2,3,4,5-tetrahydrodipicolinate. Reaction R10147.
4. (2S,4S)-4-Hydroxy-2,3,4,5-tetrahydrodipicolinate <=> 2,3,4,5-Tetrahydrodipicolinate. 2,3,4,5-Tetrahydrodipicolinate + NAD+ + H2O <=> (2S,4S)-4-Hydroxy-2,3,4,5-tetrahydrodipicolinate + NADH + H+ (R04198, EC 1.17.1.8). Catalysed by 4-hydroxy-tetrahydrodipicolinate reductase: dapB (H1A11_16330). Alternatively: 2,3,4,5-Tetrahydrodipicolinate + NADP+ + H2O <=> (2S,4S)-4-Hydroxy-2,3,4,5-tetrahydrodipicolinate + NADPH + H+ (R04199, EC 1.17.1.8). Catalysed by 4-hydroxy-tetrahydrodipicolinate reductase: dapB.
5. 2,3,4,5-Tetrahydrodipicolinate <=> LL-2,6-Diaminoheptanedioate. Reaction R07613.
6. LL-2,6-Diaminoheptanedioate <=> meso-2,6-Diaminoheptanedioate (R02735, EC 5.1.1.7). Catalysed by diaminopimelate epimerase: H1A11_07915.
7. meso-2,6-Diaminoheptanedioate <=> L-Lysine. meso-2,6-Diaminoheptanedioate <=> L-Lysine + CO2 (R00451, EC 4.1.1.20). Catalysed by diaminopimelate decarboxylase: lysA (H1A11_09290).

Reaction sequence 4 (genes listed for only part of it):
1. L-Valine <=> 3-Methyl-2-oxobutanoic acid. Reaction R01214 (H1A11_12590), as in step 5 of reaction sequence 1.
2. 3-Methyl-2-oxobutanoic acid <=> 2-Dehydropantoate. 5,10-Methylenetetrahydrofolate + 3-Methyl-2-oxobutanoic acid + H2O <=> Tetrahydrofolate + 2-Dehydropantoate (R01226, EC 2.1.2.11). Catalysed by 3-methyl-2-oxobutanoate hydroxymethyltransferase: panB (H1A11_07590).
3. 2-Dehydropantoate <=> (R)-Pantoate. Reaction R02472.
4. New starting compound: L-Aspartate <=> beta-Alanine. L-Aspartate <=> beta-Alanine + CO2 (R00489, EC 4.1.1.11). Catalysed by aspartate 1-decarboxylase: H1A11_01470.
5. (R)-Pantoate + beta-Alanine <=> Pantothenate. Reaction R02473.

Reaction sequence 5 (genes listed for only part of it):
1. 3-Methyl-2-oxobutanoic acid + Acetyl-CoA <=> alpha-Isopropylmalate. Reaction R01213.
2. alpha-Isopropylmalate <=> (2R,3S)-3-Isopropylmalate. alpha-Isopropylmalate <=> 2-Isopropylmaleate + H2O (R03968, EC 4.2.1.33). Catalysed by 3-isopropylmalate/(R)-2-methylmalate dehydratase large subunit: leuC (H1A11_01760); 3-isopropylmalate/(R)-2-methylmalate dehydratase small subunit: leuD (H1A11_01765). Then: (2R,3S)-3-Isopropylmalate <=> 2-Isopropylmaleate + H2O (R04001, EC 4.2.1.33). Catalysed by 3-isopropylmalate/(R)-2-methylmalate dehydratase large subunit: leuC; 3-isopropylmalate/(R)-2-methylmalate dehydratase small subunit: leuD.
3. (2R,3S)-3-Isopropylmalate => 4-Methyl-2-oxopentanoate. (2R,3S)-3-Isopropylmalate + NAD+ <=> (2S)-2-Isopropyl-3-oxosuccinate + NADH + H+ (R04426, EC 1.1.1.85). Catalysed by 3-isopropylmalate dehydrogenase: leuB (H1A11_01780). Then: 4-Methyl-2-oxopentanoate + CO2 <=> (2S)-2-Isopropyl-3-oxosuccinate (R01652). Non-enzymatic.

Reaction sequence 6 (genes listed for only part of it):
1. D-Glucose 1-phosphate <=> dTDP-glucose. dTTP + D-Glucose 1-phosphate <=> Diphosphate + dTDP-glucose (R02328, EC 2.7.7.24). Catalysed by glucose-1-phosphate thymidylyltransferase: rfbA (H1A11_11495).
2. dTDP-glucose <=> dTDP-4-oxo-6-deoxy-D-glucose. dTDP-glucose <=> dTDP-4-oxo-6-deoxy-D-glucose + H2O (R06513, EC 4.2.1.46). Catalysed by dTDP-glucose 4,6-dehydratase: rfbB (H1A11_11490).
3. dTDP-4-oxo-6-deoxy-D-glucose <=> dTDP-4-dehydro-beta-L-rhamnose (R06514, EC 5.1.3.13). Catalysed by dTDP-4-dehydrorhamnose 3,5-epimerase: rfbC (H1A11_06970).
4. dTDP-4-dehydro-beta-L-rhamnose <=> dTDP-L-rhamnose. Reaction R02777.

Reaction sequence 7 (genes listed for only part of it):
1. L-Aspartate <=> 4-Phospho-L-aspartate. Reaction R00480 (thrA), as in step 1 of reaction sequence 3.
2. 4-Phospho-L-aspartate <=> L-Aspartate 4-semialdehyde. Reaction R02291 (H1A11_13785), as in step 2 of reaction sequence 3.
3. L-Aspartate 4-semialdehyde <=> L-Homoserine. L-Homoserine + NAD+ <=> L-Aspartate 4-semialdehyde + NADH + H+ (R01773, EC 1.1.1.3). Catalysed by bifunctional aspartokinase / homoserine dehydrogenase 1: thrA. Alternatively: L-Homoserine + NADP+ <=> L-Aspartate 4-semialdehyde + NADPH + H+ (R01775, EC 1.1.1.3). Catalysed by bifunctional aspartokinase / homoserine dehydrogenase 1: thrA.
4. L-Homoserine <=> O-Phospho-L-homoserine. Reaction R01771.
5. O-Phospho-L-homoserine <=> L-Threonine. O-Phospho-L-homoserine + H2O <=> L-Threonine + Orthophosphate (R01466, EC 4.2.3.1). Catalysed by threonine synthase: thrC (H1A11_18220).

Reaction sequence 8:
1. Dimethylallyl diphosphate + Isopentenyl diphosphate <=> Geranyl diphosphate. Dimethylallyl diphosphate + Isopentenyl diphosphate <=> Diphosphate + Geranyl diphosphate (R01658, EC 2.5.1.1). Catalysed by geranylgeranyl diphosphate synthase, type II: H1A11_11695.
2. Geranyl diphosphate + Isopentenyl diphosphate <=> trans,trans-Farnesyl diphosphate. Geranyl diphosphate + Isopentenyl diphosphate <=> Diphosphate + trans,trans-Farnesyl diphosphate (R02003, EC 2.5.1.10). Catalysed by geranylgeranyl diphosphate synthase, type II: H1A11_11695.
3. trans,trans-Farnesyl diphosphate + Isopentenyl diphosphate <=> Geranylgeranyl diphosphate. trans,trans-Farnesyl diphosphate + Isopentenyl diphosphate <=> Diphosphate + Geranylgeranyl diphosphate (R02061, EC 2.5.1.29). Catalysed by geranylgeranyl diphosphate synthase, type II: H1A11_11695.

Further reactions:
  Glycine <=> Ammonia. Glycine + Tetrahydrofolate + NAD+ <=> 5,10-Methylenetetrahydrofolate + Ammonia + CO2 + NADH + H+ (R01221, EC 1.4.1.27). Catalysed by glycine cleavage system P protein (glycine dehydrogenase): gcvP (H1A11_04510); dihydrolipoyl dehydrogenase: lpdA (H1A11_15660); glycine cleavage system T protein (aminomethyltransferase): gcvT (H1A11_03185); glycine cleavage system H protein: gcvH (H1A11_14505).
  2,5-Diamino-6-(5-phospho-D-ribosylamino)pyrimidin-4(3H)-one <=> 5-Amino-6-(5'-phosphoribosylamino)uracil. 2,5-Diamino-6-(5-phospho-D-ribosylamino)pyrimidin-4(3H)-one + H2O <=> 5-Amino-6-(5'-phosphoribosylamino)uracil + Ammonia (R03459, EC 3.5.4.26). Catalysed by diaminohydroxyphosphoribosylaminopyrimidine deaminase / 5-amino-6-(5-phosphoribosylamino)uracil reductase: ribD (H1A11_13570).
  5-Amino-6-(5'-phosphoribosylamino)uracil <=> 5-Amino-6-(5'-phospho-D-ribitylamino)uracil. 5-Amino-6-(5'-phospho-D-ribitylamino)uracil + NADP+ <=> 5-Amino-6-(5'-phosphoribosylamino)uracil + NADPH + H+ (R03458, EC 1.1.1.193). Catalysed by diaminohydroxyphosphoribosylaminopyrimidine deaminase / 5-amino-6-(5-phosphoribosylamino)uracil reductase: ribD.
  D-Ribulose 5-phosphate <=> L-3,4-Dihydroxybutan-2-one 4-phosphate. D-Ribulose 5-phosphate <=> L-3,4-Dihydroxybutan-2-one 4-phosphate + Formate (R07281, EC 4.1.99.12). Catalysed by 3,4-dihydroxy 2-butanone 4-phosphate synthase: ribB (H1A11_13970).
  Demethylmenaquinol <=> Menaquinol. Demethylmenaquinol + S-Adenosyl-L-methionine <=> Menaquinol + S-Adenosyl-L-homocysteine (R09736, EC 2.1.1.163). Catalysed by demethylmenaquinone methyltransferase / 2-methoxy-6-polyprenyl-1,4-benzoquinol methylase: ubiE (H1A11_01240).
  2-Methoxy-6-all-trans-polyprenyl-1,4-benzoquinol <=> 5-Methoxy-2-methyl-3-(all-trans-polyprenyl)benzene-1,4-diol. S-Adenosyl-L-methionine + 2-Methoxy-6-all-trans-polyprenyl-1,4-benzoquinol <=> S-Adenosyl-L-homocysteine + 5-Methoxy-2-methyl-3-(all-trans-polyprenyl)benzene-1,4-diol (R09737, EC 2.1.1.201). Catalysed by demethylmenaquinone methyltransferase / 2-methoxy-6-polyprenyl-1,4-benzoquinol methylase: ubiE.
  D-Mannose 6-phosphate <=> D-Mannose 1-phosphate (R01818, EC 5.4.2.8). Catalysed by phosphomannomutase: glmM (H1A11_12205).
  2-Phospho-4-(cytidine 5'-diphospho)-2-C-methyl-D-erythritol <=> 2-C-Methyl-D-erythritol 2,4-cyclodiphosphate. 2-Phospho-4-(cytidine 5'-diphospho)-2-C-methyl-D-erythritol <=> 2-C-Methyl-D-erythritol 2,4-cyclodiphosphate + CMP (R05637, EC 4.6.1.12). Catalysed by 2-C-methyl-D-erythritol 2,4-cyclodiphosphate synthase: H1A11_12740.
  Anthraniloyl-CoA <=> 2-Methylquinolin-4-ol. Anthraniloyl-CoA + 2 Malonyl-CoA <=> 2-Methylquinolin-4-ol + 3 CO2 + 3 CoA (R12049, EC 2.3.1.-). Catalysed by acyl carrier protein: H1A11_09115.
  2-Dehydro-3-deoxy-D-arabino-heptonate 7-phosphate <=> 3-Dehydroquinate. 2-Dehydro-3-deoxy-D-arabino-heptonate 7-phosphate <=> 3-Dehydroquinate + Orthophosphate (R03083, EC 4.2.3.4). Catalysed by 3-dehydroquinate synthase: aroB (H1A11_00585).
  3-Dehydroquinate <=> 3-Dehydroshikimate. 3-Dehydroquinate <=> 3-Dehydroshikimate + H2O (R03084, EC 4.2.1.10). Catalysed by 3-dehydroquinate dehydratase II: aroQ (H1A11_14925).
  5-O-(1-Carboxyvinyl)-3-phosphoshikimate <=> Chorismate. 5-O-(1-Carboxyvinyl)-3-phosphoshikimate <=> Chorismate + Orthophosphate (R01714, EC 4.2.3.5). Catalysed by chorismate synthase: aroC (H1A11_11795).
  L-Glutamine <=> Carbamoyl phosphate. 2 ATP + L-Glutamine + HCO3- + H2O <=> 2 ADP + Orthophosphate + L-Glutamate + Carbamoyl phosphate (R00575, EC 6.3.5.5). Catalysed by carbamoyl-phosphate synthase large subunit: carB (H1A11_07720), carB (H1A11_12815); carbamoyl-phosphate synthase small subunit: carA (H1A11_07725).
  N-(L-Arginino)succinate <=> L-Arginine. N-(L-Arginino)succinate <=> Fumarate + L-Arginine (R01086, EC 4.3.2.1). Catalysed by argininosuccinate lyase: argH (H1A11_13545).
  1-(2-Carboxyphenylamino)-1-deoxy-D-ribulose 5-phosphate <=> Indoleglycerol phosphate. 1-(2-Carboxyphenylamino)-1-deoxy-D-ribulose 5-phosphate <=> Indoleglycerol phosphate + CO2 + H2O (R03508, EC 4.1.1.48). Catalysed by indole-3-glycerol phosphate synthase: trpC (H1A11_07970).
  Chorismate <=> Prephenate (R01715, EC 5.4.99.5). Catalysed by chorismate mutase: H1A11_12345.
  Phenylpyruvate <=> L-Phenylalanine. L-Phenylalanine + 2-Oxoglutarate <=> Phenylpyruvate + L-Glutamate (R00694, EC 2.6.1.1). Catalysed by aspartate aminotransferase: H1A11_08325.
  O-Acetyl-L-serine + Hydrogen sulfide <=> L-Cysteine. O-Acetyl-L-serine + Hydrogen sulfide <=> L-Cysteine + Acetate (R00897, EC 2.5.1.47). Catalysed by cysteine synthase: cysK (H1A11_01785), cysK (H1A11_15260).
  Acyl-carrier protein + Malonyl-CoA <=> Malonyl-[acyl-carrier protein]. Malonyl-CoA + Acyl-carrier protein <=> CoA + Malonyl-[acyl-carrier protein] (R01626, EC 2.3.1.39). Catalysed by [acyl-carrier-protein] S-malonyltransferase: fabD (H1A11_06605).
  Acetyl-CoA <=> Malonyl-CoA. ATP + Acetyl-CoA + HCO3- <=> ADP + Orthophosphate + Malonyl-CoA (R00742, EC 6.4.1.2). Catalysed by acetyl-CoA carboxylase, biotin carboxylase subunit: accC (H1A11_06005).
  Acetate <=> Acetyl-CoA. ATP + Acetate + CoA <=> AMP + Diphosphate + Acetyl-CoA (R00235, EC 6.2.1.1). Catalysed by acetyl-CoA synthetase: H1A11_13525.
  cis-beta-D-Glucosyl-2-hydroxycinnamate <=> cis-2-Hydroxycinnamate. cis-beta-D-Glucosyl-2-hydroxycinnamate + H2O <=> cis-2-Hydroxycinnamate + D-Glucose (R04998, EC 3.2.1.21). Catalysed by beta-glucosidase: bglX (H1A11_14115), H1A11_15945, H1A11_16295, H1A11_16700.
  Malonyl-CoA <=> Dodecanoyl-[acyl-carrier protein]. Malonyl-CoA + Acetyl-CoA <=> Dodecanoyl-[acyl-carrier protein] (R11671). Catalysed by [acyl-carrier-protein] S-malonyltransferase: fabD.
  L-Aspartate <=> Oxaloacetate. L-Aspartate + 2-Oxoglutarate <=> Oxaloacetate + L-Glutamate (R00355, EC 2.6.1.1). Catalysed by aspartate aminotransferase: H1A11_08325.
  Oxaloacetate <=> Phosphoenolpyruvate. ATP + Oxaloacetate <=> ADP + Phosphoenolpyruvate + CO2 (R00341, EC 4.1.1.49). Catalysed by phosphoenolpyruvate carboxykinase (ATP): pckA (H1A11_14845).
  Pyruvate <=> Phosphoenolpyruvate. ATP + Pyruvate <=> ADP + Phosphoenolpyruvate (R00200, EC 2.7.1.40). Catalysed by pyruvate kinase: pyk (H1A11_14920).
  Pyruvate <=> Acetyl-CoA. Pyruvate + CoA + NAD+ <=> Acetyl-CoA + CO2 + NADH + H+ (R00209, EC 1.2.1.104). Catalysed by dihydrolipoyl dehydrogenase: lpdA.
  Pyruvate <=> Acetyl-CoA. 2 Reduced ferredoxin + Acetyl-CoA + CO2 + 2 H+ <=> 2 Oxidized ferredoxin + Pyruvate + CoA (R01196, EC 1.2.7.1). Catalysed by pyruvate-ferredoxin/flavodoxin oxidoreductase: nifJ (H1A11_01985).
  L-Tyrosine <=> 3-(4-Hydroxyphenyl)pyruvate. L-Tyrosine + 2-Oxoglutarate <=> 3-(4-Hydroxyphenyl)pyruvate + L-Glutamate (R00734, EC 2.6.1.1). Catalysed by aspartate aminotransferase: H1A11_08325.
  Dimethylallyl diphosphate <=> tRNA containing 6-isopentenyladenosine. Dimethylallyl diphosphate + tRNA adenine <=> Diphosphate + tRNA containing 6-isopentenyladenosine (R01122, EC 2.5.1.75). Catalysed by tRNA dimethylallyltransferase: miaA (H1A11_01175), miaA (H1A11_01660).
  2-Oxoglutarate <=> Succinyl-CoA. 2-Oxoglutarate + CoA + NAD+ <=> Succinyl-CoA + CO2 + NADH + H+ (R08549, EC 1.2.1.105). Catalysed by dihydrolipoyl dehydrogenase: lpdA.
  L-Glutamate <=> 2-Oxoglutarate. 2 L-Glutamate + NADP+ <=> L-Glutamine + 2-Oxoglutarate + NADPH + H+ (R00114, EC 1.4.1.13). Catalysed by glutamate synthase (NADPH) large chain: gltB (H1A11_07740).
  L-Glutamate <=> L-Glutamyl 5-phosphate. ATP + L-Glutamate <=> ADP + L-Glutamyl 5-phosphate (R00239, EC 2.7.2.11). Catalysed by glutamate 5-kinase: proB (H1A11_13610).
  N-Acetyl-L-glutamate <=> N-Acetyl-L-glutamate 5-phosphate. ATP + N-Acetyl-L-glutamate <=> ADP + N-Acetyl-L-glutamate 5-phosphate (R02649, EC 2.7.2.8). Catalysed by acetylglutamate kinase: argB (H1A11_16635).
  L-Serine <=> O-Phospho-L-serine. O-Phospho-L-serine + H2O <=> L-Serine + Orthophosphate (R00582, EC 3.1.3.3). Catalysed by phosphoserine phosphatase: serB (H1A11_06990).
  O-Phospho-L-serine <=> 3-Phosphonooxypyruvate. O-Phospho-L-serine + 2-Oxoglutarate <=> 3-Phosphonooxypyruvate + L-Glutamate (R04173, EC 2.6.1.52). Catalysed by phosphoserine aminotransferase: serC (H1A11_04420).
  L-Cystathionine <=> L-Homocysteine. L-Cystathionine + H2O <=> L-Homocysteine + Ammonia + Pyruvate (R01286, EC 4.4.1.13). Catalysed by cysteine-S-conjugate beta-lyase: H1A11_05500.
  L-Homocysteine <=> L-Methionine. 5-Methyltetrahydrofolate + L-Homocysteine <=> Tetrahydrofolate + L-Methionine (R00946, EC 2.1.1.13). Catalysed by 5-methyltetrahydrofolate--homocysteine methyltransferase: metH (H1A11_10510).
  2-(2'-Methylthio)ethylmalic acid <=> 3-(2'-Methylthio)ethylmalic acid (R08620, EC 4.2.1.170). Catalysed by 3-isopropylmalate/(R)-2-methylmalate dehydratase large subunit: leuC.
  2-Oxo-5-methylthiopentanoic acid <=> Homomethionine. 2-Oxo-5-methylthiopentanoic acid + L-Amino acid <=> Homomethionine + 2-Oxo acid (R08622, EC 2.6.1.-). Catalysed by branched-chain amino acid aminotransferase: H1A11_12590.
  D-Glycerate <=> 2-Phospho-D-glycerate. D-Glycerate + ATP <=> 2-Phospho-D-glycerate + ADP (R08572, EC 2.7.1.165). Catalysed by glycerate 2-kinase: H1A11_04455.
  2-Phospho-D-glycerate <=> Phosphoenolpyruvate. 2-Phospho-D-glycerate <=> Phosphoenolpyruvate + H2O (R00658, EC 4.2.1.11). Catalysed by enolase 1/2/3: eno (H1A11_03150).
  2-Phospho-D-glycerate <=> 3-Phospho-D-glycerate (R01518, EC 5.4.2.11, 5.4.2.12). Catalysed by 2,3-bisphosphoglycerate-dependent phosphoglycerate mutase: gpmA (H1A11_08165), gpmA (H1A11_10895); 2,3-bisphosphoglycerate-independent phosphoglycerate mutase: H1A11_14345.
  Ammonia <=> L-Glutamine. L-Glutamine + H2O <=> L-Glutamate + Ammonia (R00256, EC 6.3.5.5). Catalysed by carbamoyl-phosphate synthase large subunit: carB; carbamoyl-phosphate synthase small subunit: carA.
  L-Proline <=> (S)-1-Pyrroline-5-carboxylate. L-Proline + NAD+ <=> (S)-1-Pyrroline-5-carboxylate + NADH + H+ (R01248, EC 1.5.1.2). Catalysed by pyrroline-5-carboxylate reductase: proC (H1A11_13515).
  L-Proline <=> (S)-1-Pyrroline-5-carboxylate. L-Proline + NADP+ <=> (S)-1-Pyrroline-5-carboxylate + NADPH + H+ (R01251, EC 1.5.1.2). Catalysed by pyrroline-5-carboxylate reductase: proC.
  ATP + Glycerol <=> ADP + sn-Glycerol 3-phosphate (R00847, EC 2.7.1.30). Catalysed by glycerol kinase: glpK (H1A11_13955).
  CDP-diacylglycerol <=> Phosphatidylserine. CDP-diacylglycerol + L-Serine <=> CMP + Phosphatidylserine (R01800, EC 2.7.8.8). Catalysed by CDP-diacylglycerol---serine O-phosphatidyltransferase: pssA (H1A11_00480).
  2-Polyprenyl-6-methoxy-1,4-benzoquinone <=> 2-Polyprenyl-3-methyl-6-methoxy-1,4-benzoquinone. 2-Polyprenyl-6-methoxy-1,4-benzoquinone + S-Adenosyl-L-methionine <=> 2-Polyprenyl-3-methyl-6-methoxy-1,4-benzoquinone + S-Adenosyl-L-homocysteine (R08774). Catalysed by demethylmenaquinone methyltransferase / 2-methoxy-6-polyprenyl-1,4-benzoquinol methylase: ubiE.
  D-Fructose 6-phosphate <=> D-Fructose 1,6-bisphosphate. ATP + D-Fructose 6-phosphate <=> ADP + D-Fructose 1,6-bisphosphate (R00756, EC 2.7.1.11). Catalysed by 6-phosphofructokinase 1: pfkA (H1A11_10880), pfkA (H1A11_11715).
  D-Fructose 1,6-bisphosphate <=> Glycerone phosphate + D-Glyceraldehyde 3-phosphate (R01068, EC 4.1.2.13). Catalysed by fructose-bisphosphate aldolase, class II: H1A11_03205.
  D-Glyceraldehyde 3-phosphate <=> 3-Phospho-D-glyceroyl phosphate. D-Glyceraldehyde 3-phosphate + Orthophosphate + NAD+ <=> 3-Phospho-D-glyceroyl phosphate + NADH + H+ (R01061, EC 1.2.1.12). Catalysed by glyceraldehyde 3-phosphate dehydrogenase (phosphorylating): gap (H1A11_01405).
  D-Ribose 5-phosphate <=> D-Ribulose 5-phosphate (R01056, EC 5.3.1.6). Catalysed by ribose 5-phosphate isomerase B: rpiB (H1A11_03775).
  D-Glyceraldehyde 3-phosphate + Sedoheptulose 7-phosphate <=> D-Erythrose 4-phosphate + D-Fructose 6-phosphate. Sedoheptulose 7-phosphate + D-Glyceraldehyde 3-phosphate <=> D-Erythrose 4-phosphate + D-Fructose 6-phosphate (R08575, EC 2.2.1.2). Catalysed by transaldolase: fsa (H1A11_02600).
  D-Fructose 6-phosphate <=> D-Fructose 1,6-bisphosphate. D-Fructose 1,6-bisphosphate + H2O <=> D-Fructose 6-phosphate + Orthophosphate (R00762, EC 3.1.3.11). Catalysed by fructose-1,6-bisphosphatase III: H1A11_04160.
  2-Oxoadipate <=> Glutaryl-CoA. 2-Oxoadipate + CoA + NAD+ <=> Glutaryl-CoA + CO2 + NADH + H+ (R01933, EC 1.2.1.-). Catalysed by dihydrolipoyl dehydrogenase: lpdA.
  L-Arginine <=> Agmatine. L-Arginine <=> Agmatine + CO2 (R00566, EC 4.1.1.19). Catalysed by arginine decarboxylase: speA (H1A11_16630).
  N1-[(S)-3-amino-3-carboxypropyl]agmatine <=> N1-(3-Aminopropyl)agmatine. N1-[(S)-3-amino-3-carboxypropyl]agmatine <=> N1-(3-Aminopropyl)agmatine + CO2 (R13284, EC 4.1.1.127). Catalysed by carboxyaminopropylagmatine decarboxylase: nspC (H1A11_05060).
  Isocitrate <=> Oxalosuccinate. Isocitrate + NADP+ <=> Oxalosuccinate + NADPH + H+ (R01899, EC 1.1.1.42). Catalysed by isocitrate dehydrogenase: icd (H1A11_11740).
  Oxalosuccinate <=> 2-Oxoglutarate. Oxalosuccinate <=> 2-Oxoglutarate + CO2 (R00268, EC 1.1.1.42). Catalysed by isocitrate dehydrogenase: icd.
  (S)-Malate <=> Fumarate. (S)-Malate <=> Fumarate + H2O (R01082, EC 4.2.1.2). Catalysed by fumarate hydratase, class I: H1A11_18415.
  beta-D-Glucose 6-phosphate <=> D-Glucono-1,5-lactone 6-phosphate. beta-D-Glucose 6-phosphate + NADP+ <=> D-Glucono-1,5-lactone 6-phosphate + NADPH + H+ (R02736, EC 1.1.1.363, 1.1.1.49). Catalysed by glucose-6-phosphate 1-dehydrogenase: zwf (H1A11_04200).
  D-Glucono-1,5-lactone 6-phosphate <=> 6-Phospho-D-gluconate. D-Glucono-1,5-lactone 6-phosphate + H2O <=> 6-Phospho-D-gluconate (R02035, EC 3.1.1.31). Catalysed by 6-phosphogluconolactonase: pgl (H1A11_04205).
  6-Phospho-D-gluconate <=> D-Ribulose 5-phosphate. 6-Phospho-D-gluconate + NADP+ <=> D-Ribulose 5-phosphate + CO2 + NADPH + H+ (R01528, EC 1.1.1.44). Catalysed by 6-phosphogluconate dehydrogenase: gnd (H1A11_04195).
  6-Phospho-D-gluconate <=> D-Ribulose 5-phosphate. 6-Phospho-D-gluconate + NAD+ <=> D-Ribulose 5-phosphate + CO2 + NADH + H+ (R10221, EC 1.1.1.343). Catalysed by 6-phosphogluconate dehydrogenase: gnd.
  beta-D-Glucose 6-phosphate <=> D-Glucono-1,5-lactone 6-phosphate. beta-D-Glucose 6-phosphate + NAD+ <=> D-Glucono-1,5-lactone 6-phosphate + NADH + H+ (R10907, EC 1.1.1.363). Catalysed by glucose-6-phosphate 1-dehydrogenase: zwf.
  D-Glucose 6-phosphate <=> D-Glucose. ATP + D-Glucose <=> ADP + D-Glucose 6-phosphate (R00299, EC 2.7.1.2). Catalysed by glucokinase: H1A11_13425.
  Starch <=> D-Glucose 1-phosphate. Starch + Orthophosphate <=> Amylose + D-Glucose 1-phosphate (R02111, EC 2.4.1.1). Catalysed by glycogen phosphorylase: glgP (H1A11_10870); pullulanase: pulA (H1A11_02590).
  Starch <=> Maltose + Dextrin. Starch <=> Dextrin + Maltose (R02112, EC 3.2.1.1). Catalysed by alpha-amylase: H1A11_01450.
  Maltodextrin <=> Maltose. Maltodextrin + H2O <=> Maltose (R11262, EC 3.2.1.1). Catalysed by alpha-amylase: H1A11_01450.
  L-Homoserine <=> O-Succinyl-L-homoserine. Succinyl-CoA + L-Homoserine <=> CoA + O-Succinyl-L-homoserine (R01777, EC 2.3.1.46). Catalysed by homoserine O-succinyltransferase/O-acetyltransferase: metA (H1A11_18160).
  Penicillin <=> Penicilloic acid. Penicillin + H2O <=> Penicilloic acid (R06363, EC 3.5.2.6). Catalysed by beta-lactamase class A: cblA (H1A11_07355).
  IMP <=> 1-(5'-Phosphoribosyl)-5-formamido-4-imidazolecarboxamide. IMP + H2O <=> 1-(5'-Phosphoribosyl)-5-formamido-4-imidazolecarboxamide (R01127, EC 3.5.4.10). Catalysed by phosphoribosylaminoimidazolecarboxamide formyltransferase / IMP cyclohydrolase: purH (H1A11_18105).
  IMP <=> Xanthosine 5'-phosphate. IMP + NAD+ + H2O <=> Xanthosine 5'-phosphate + NADH + H+ (R01130, EC 1.1.1.205). Catalysed by IMP dehydrogenase: guaB (H1A11_12865).
  Xanthosine 5'-phosphate <=> Xanthine. Xanthosine 5'-phosphate + Diphosphate <=> Xanthine + 5-Phospho-alpha-D-ribose 1-diphosphate (R02142, EC 2.4.2.22, 2.4.2.8). Catalysed by hypoxanthine phosphoribosyltransferase: hpt (H1A11_01280); xanthine phosphoribosyltransferase: xpt (H1A11_04845).
  Xanthosine 5'-phosphate <=> Xanthosine. Xanthosine 5'-phosphate + H2O <=> Xanthosine + Orthophosphate (R02719, EC 3.1.3.5). Catalysed by 5'-nucleotidase: H1A11_13410; 5'/3'-nucleotidase: surE (H1A11_00680).
  L-Asparagine <=> L-Aspartate. ATP + L-Aspartate + Ammonia <=> AMP + Diphosphate + L-Asparagine (R00483, EC 6.3.1.1). Catalysed by aspartate--ammonia ligase: H1A11_11905.
  Sulfate <=> Adenylyl sulfate. ATP + Sulfate <=> Diphosphate + Adenylyl sulfate (R00529, EC 2.7.7.4). Catalysed by sulfate adenylyltransferase subunit 1: cysN (H1A11_03890); sulfate adenylyltransferase subunit 2: cysD (H1A11_03885).
  L-Asparagine <=> L-Aspartate. ATP + L-Aspartate + L-Glutamine + H2O <=> AMP + Diphosphate + L-Asparagine + L-Glutamate (R00578, EC 6.3.5.4). Catalysed by asparagine synthase (glutamine-hydrolysing): asnB (H1A11_07750), H1A11_08090.
  N-Acetylornithine <=> L-Ornithine. N-Acetylornithine + H2O <=> Acetate + L-Ornithine (R00669, EC 3.5.1.16). Catalysed by acetylornithine deacetylase: H1A11_14190.
  L-Leucine <=> 4-Methyl-2-oxopentanoate. L-Leucine + 2-Oxoglutarate <=> 4-Methyl-2-oxopentanoate + L-Glutamate (R01090, EC 2.6.1.42). Catalysed by branched-chain amino acid aminotransferase: H1A11_12590.
  alpha-D-Glucose <=> beta-D-Glucose (R01602, EC 5.1.3.3). Catalysed by aldose 1-epimerase: H1A11_12685.
  beta-D-Glucose <=> beta-D-Glucose 6-phosphate. ATP + beta-D-Glucose <=> ADP + beta-D-Glucose 6-phosphate (R01600, EC 2.7.1.2). Catalysed by glucokinase: H1A11_13425.
  alpha-D-Glucose <=> alpha-D-Glucose 6-phosphate. ATP + alpha-D-Glucose <=> ADP + alpha-D-Glucose 6-phosphate (R01786, EC 2.7.1.2). Catalysed by glucokinase: H1A11_13425.
  Prunasin <=> Mandelonitrile. Prunasin + H2O <=> Mandelonitrile + D-Glucose (R02558, EC 3.2.1.21). Catalysed by beta-glucosidase: bglX, H1A11_15945, H1A11_16295, H1A11_16700.
  Prunasin <=> Amygdalin. Prunasin + D-Glucose <=> Amygdalin + H2O (R02985, EC 3.2.1.21). Catalysed by beta-glucosidase: bglX, H1A11_15945, H1A11_16295, H1A11_16700.
  5-Phosphoribosylamine <=> 5'-Phosphoribosylglycinamide. ATP + 5-Phosphoribosylamine + Glycine <=> ADP + Orthophosphate + 5'-Phosphoribosylglycinamide (R04144, EC 6.3.4.13). Catalysed by phosphoribosylamine---glycine ligase: purD (H1A11_15280).
  5'-Phosphoribosylglycinamide <=> 5'-Phosphoribosyl-N-formylglycinamide. 10-Formyltetrahydrofolate + 5'-Phosphoribosylglycinamide <=> Tetrahydrofolate + 5'-Phosphoribosyl-N-formylglycinamide (R04325, EC 2.1.2.2). Catalysed by phosphoribosylglycinamide formyltransferase 1: purN (H1A11_16480).
  5'-Phosphoribosyl-N-formylglycinamide <=> 2-(Formamido)-N1-(5'-phosphoribosyl)acetamidine. ATP + 5'-Phosphoribosyl-N-formylglycinamide + L-Glutamine + H2O <=> ADP + Orthophosphate + 2-(Formamido)-N1-(5'-phosphoribosyl)acetamidine + L-Glutamate (R04463, EC 6.3.5.3). Catalysed by phosphoribosylformylglycinamidine synthase: purL (H1A11_02050).
  5-Carboxyamino-1-(5-phospho-D-ribosyl)imidazole <=> 1-(5-Phospho-D-ribosyl)-5-amino-4-imidazolecarboxylate (R07405, EC 5.4.99.18). Catalysed by 5-(carboxyamino)imidazole ribonucleotide mutase: purE (H1A11_14510).
  1-(5'-Phosphoribosyl)-5-amino-4-(N-succinocarboxamide)-imidazole <=> 1-(5'-Phosphoribosyl)-5-amino-4-imidazolecarboxamide. 1-(5'-Phosphoribosyl)-5-amino-4-(N-succinocarboxamide)-imidazole <=> Fumarate + 1-(5'-Phosphoribosyl)-5-amino-4-imidazolecarboxamide (R04559, EC 4.3.2.2). Catalysed by adenylosuccinate lyase: purB (H1A11_12795).
  1-(5'-Phosphoribosyl)-5-amino-4-imidazolecarboxamide <=> 1-(5'-Phosphoribosyl)-5-formamido-4-imidazolecarboxamide. 10-Formyltetrahydrofolate + 1-(5'-Phosphoribosyl)-5-amino-4-imidazolecarboxamide <=> Tetrahydrofolate + 1-(5'-Phosphoribosyl)-5-formamido-4-imidazolecarboxamide (R04560, EC 2.1.2.3). Catalysed by phosphoribosylaminoimidazolecarboxamide formyltransferase / IMP cyclohydrolase: purH.
  2-Octaprenyl-6-methoxy-1,4-benzoquinone <=> 2-Octaprenyl-3-methyl-6-methoxy-1,4-benzoquinone. 2-Octaprenyl-6-methoxy-1,4-benzoquinone + S-Adenosyl-L-methionine <=> 2-Octaprenyl-3-methyl-6-methoxy-1,4-benzoquinone + S-Adenosyl-L-homocysteine (R04990). Catalysed by demethylmenaquinone methyltransferase / 2-methoxy-6-polyprenyl-1,4-benzoquinol methylase: ubiE.
  D-Fructose <=> D-Fructose 6-phosphate. ATP + D-Fructose <=> ADP + D-Fructose 6-phosphate (R00760, EC 2.7.1.4). Catalysed by fructokinase: H1A11_16255.
  Sucrose <=> D-Fructose. Sucrose + H2O <=> D-Fructose + D-Glucose (R00801, EC 3.2.1.20, 3.2.1.26). Catalysed by alpha-glucosidase: H1A11_13120; beta-fructofuranosidase: H1A11_01945.
  Enzyme N6-(dihydrolipoyl)lysine + NAD+ <=> Enzyme N6-(lipoyl)lysine + NADH + H+ (R07618, EC 1.8.1.4). Catalysed by dihydrolipoyl dehydrogenase: lpdA.

This pathway is Biosynthesis of secondary metabolites - Bacteroides sp. CACC 737.
KEGG pathway bace01110
Class: Pathway map

Modules complete in this genome:
  Lysine biosynthesis, DAP aminotransferase pathway, aspartate => lysine (M00527)
  Valine/isoleucine biosynthesis, pyruvate => valine / 2-oxobutanoate => isoleucine (M00019)
  Cysteine biosynthesis, serine => cysteine (M00021)
  Tryptophan biosynthesis, chorismate => tryptophan (M00023)
  Histidine biosynthesis, PRPP => histidine (M00026)
  Pantothenate biosynthesis, valine/L-aspartate => pantothenate (M00119)
  Leucine biosynthesis, 2-oxoisovalerate => 2-oxoisocaproate (M00432)
  dTDP-L-Rha biosynthesis, Glc-1P => dTDP-L-Rha (M00793)
